747.973 (emmamglass/PATHGENN): Inositol phosphate metabolism
Organism: Pasteurella multocida
3 reactions and 2 genes.
The model file names no subsystems; reactions are grouped by the subsystem or pathway that their identifiers have in BiGG, VMH, KEGG or MetaCyc, so a group may be only a fragment of its pathway.

reaction | equation | compartment | EC | gene rule | PMID
rxn16801_c: scyllo-inositol:NADP+ oxidoreductase | scyllo-Inositol + NADP ⇌ 2-Inosose + NADPH + H+ | cytosol | 1.1.1.-, 1.1.1.371 | pdag:4362423_00789 | -
rxn30897_c: 1D-myo-Inositol 1-phosphate phosphohydrolase | Inositol 1-phosphate + H2O → L-Inositol + Phosphate | cytosol | 3.1.3.25 | pdag:4362423_00185 | -
rxn28169_c: 1D-myo-Inositol 4-phosphate phosphohydrolase | Inositol 4-phosphate + H2O → Phosphate + L-Inositol | cytosol | 3.1.3.25 | pdag:4362423_00185 | -